A KEGG organism pathway
Organism: Gordonia sp. X0973 (Prokaryotes > Bacteria > Actinomycetota > Gordonia)
Genes are placed on KEGG's reference pathway by orthology. The organism may not use every step.
Only part of this genome's gene assignments is listed here. (part 1 of 3)

## Reaction sequence 1 (genes listed for only part of it)
Step 1: Pyruvate <=> (S)-2-Acetolactate. (S)-2-Acetolactate + CO2 <=> 2 Pyruvate (R00226, EC 2.2.1.6). Catalysed by acetolactate synthase I/III small subunit: ilvN (HUN08_11770).
Step 2: (S)-2-Acetolactate <=> 3-Hydroxy-3-methyl-2-oxobutanoic acid (R05071, EC 1.1.1.86). Catalysed by ketol-acid reductoisomerase: ilvC (HUN08_11765).
Step 3: 3-Hydroxy-3-methyl-2-oxobutanoic acid => (R)-2,3-Dihydroxy-3-methylbutanoate. (R)-2,3-Dihydroxy-3-methylbutanoate + NADP+ <=> 3-Hydroxy-3-methyl-2-oxobutanoic acid + NADPH + H+ (R04440, EC 1.1.1.86). Catalysed by ketol-acid reductoisomerase: ilvC.
- Alternative to steps 2-3: (S)-2-Acetolactate => (R)-2,3-Dihydroxy-3-methylbutanoate. (R)-2,3-Dihydroxy-3-methylbutanoate + NADP+ <=> (S)-2-Acetolactate + NADPH + H+ (R04439, EC 1.1.1.86). Catalysed by ketol-acid reductoisomerase: ilvC.
Step 4: (R)-2,3-Dihydroxy-3-methylbutanoate <=> 3-Methyl-2-oxobutanoic acid. (R)-2,3-Dihydroxy-3-methylbutanoate <=> 3-Methyl-2-oxobutanoic acid + H2O (R04441, EC 4.2.1.9). Catalysed by dihydroxy-acid dehydratase: ilvD (HUN08_11785).
Step 5: 3-Methyl-2-oxobutanoic acid <=> L-Valine. Reaction R01214.
Step 6: New starting compound: 2-Oxobutanoate <=> (S)-2-Aceto-2-hydroxybutanoate. Pyruvate + 2-Oxobutanoate <=> (S)-2-Aceto-2-hydroxybutanoate + CO2 (R08648, EC 2.2.1.6). Catalysed by acetolactate synthase I/III small subunit: ilvN.
Step 7: (S)-2-Aceto-2-hydroxybutanoate <=> (R)-3-Hydroxy-3-methyl-2-oxopentanoate (R05069, EC 1.1.1.86). Catalysed by ketol-acid reductoisomerase: ilvC.
Step 8: (R)-3-Hydroxy-3-methyl-2-oxopentanoate => (R)-2,3-Dihydroxy-3-methylpentanoate. (R)-2,3-Dihydroxy-3-methylpentanoate + NADP+ <=> (R)-3-Hydroxy-3-methyl-2-oxopentanoate + NADPH + H+ (R05068, EC 1.1.1.86). Catalysed by ketol-acid reductoisomerase: ilvC.
Step 9: (R)-2,3-Dihydroxy-3-methylpentanoate <=> (S)-3-Methyl-2-oxopentanoic acid. (R)-2,3-Dihydroxy-3-methylpentanoate <=> (S)-3-Methyl-2-oxopentanoic acid + H2O (R05070, EC 4.2.1.9). Catalysed by dihydroxy-acid dehydratase: ilvD.
Step 10: (S)-3-Methyl-2-oxopentanoic acid <=> L-Isoleucine. Reaction R02199.

## Reaction sequence 2 (genes listed for only part of it)
Step 1: 5-Phospho-alpha-D-ribose 1-diphosphate <=> 1-(5-Phospho-D-ribosyl)-ATP. Reaction R01071.
Step 2: 1-(5-Phospho-D-ribosyl)-ATP <=> Phosphoribosyl-AMP. Reaction R04035.
Step 3: Phosphoribosyl-AMP <=> 5-(5-Phospho-D-ribosylaminoformimino)-1-(5-phosphoribosyl)-imidazole-4-carboxamide. Phosphoribosyl-AMP + H2O <=> 5-(5-Phospho-D-ribosylaminoformimino)-1-(5-phosphoribosyl)-imidazole-4-carboxamide (R04037, EC 3.5.4.19). Catalysed by phosphoribosyl-AMP cyclohydrolase: hisI (HUN08_10270).
Step 4: 5-(5-Phospho-D-ribosylaminoformimino)-1-(5-phosphoribosyl)-imidazole-4-carboxamide <=> N-(5'-Phospho-D-1'-ribulosylformimino)-5-amino-1-(5''-phospho-D-ribosyl)-4-imidazolecarboxamide. Reaction R04640.
Step 5: N-(5'-Phospho-D-1'-ribulosylformimino)-5-amino-1-(5''-phospho-D-ribosyl)-4-imidazolecarboxamide <=> D-erythro-1-(Imidazol-4-yl)glycerol 3-phosphate. N-(5'-Phospho-D-1'-ribulosylformimino)-5-amino-1-(5''-phospho-D-ribosyl)-4-imidazolecarboxamide + L-Glutamine <=> D-erythro-1-(Imidazol-4-yl)glycerol 3-phosphate + 1-(5'-Phosphoribosyl)-5-amino-4-imidazolecarboxamide + L-Glutamate (R04558, EC 4.3.2.10). Catalysed by imidazole glycerol-phosphate synthase subunit HisF: hisF (HUN08_10275); imidazole glycerol-phosphate synthase subunit HisH: hisH (HUN08_10295).
Step 6: D-erythro-1-(Imidazol-4-yl)glycerol 3-phosphate <=> 3-(Imidazol-4-yl)-2-oxopropyl phosphate. D-erythro-1-(Imidazol-4-yl)glycerol 3-phosphate <=> 3-(Imidazol-4-yl)-2-oxopropyl phosphate + H2O (R03457, EC 4.2.1.19). Catalysed by imidazoleglycerol-phosphate dehydratase: hisB (HUN08_10300).
Step 7: 3-(Imidazol-4-yl)-2-oxopropyl phosphate <=> L-Histidinol phosphate. L-Histidinol phosphate + 2-Oxoglutarate <=> 3-(Imidazol-4-yl)-2-oxopropyl phosphate + L-Glutamate (R03243, EC 2.6.1.9). Catalysed by histidinol-phosphate aminotransferase: hisC (HUN08_01090), HUN08_10940.
Step 8: L-Histidinol phosphate <=> L-Histidinol. L-Histidinol phosphate + H2O <=> L-Histidinol + Orthophosphate (R03013, EC 3.1.3.15). Catalysed by histidinol-phosphatase: hisN (HUN08_13130).
Step 9: L-Histidinol <=> L-Histidinal. L-Histidinol + NAD+ <=> L-Histidinal + NADH + H+ (R03012, EC 1.1.1.23). Catalysed by histidinol dehydrogenase: hisD (HUN08_10310).
Step 10: L-Histidinal <=> L-Histidine. L-Histidinal + H2O + NAD+ <=> L-Histidine + NADH + H+ (R01163, EC 1.1.1.23). Catalysed by histidinol dehydrogenase: hisD.

## Reaction sequence 3
Step 1: Oxaloacetate + Acetyl-CoA <=> Citrate. Citrate + CoA <=> Acetyl-CoA + H2O + Oxaloacetate (R00351, EC 2.3.3.1). Catalysed by citrate synthase: HUN08_03685.
Step 2: Citrate <=> Isocitrate. Citrate <=> cis-Aconitate + H2O (R01325, EC 4.2.1.3). Catalysed by aconitate hydratase A / 2-methylisocitrate dehydratase: HUN08_08370. Then: Isocitrate <=> cis-Aconitate + H2O (R01900, EC 4.2.1.3). Catalysed by aconitate hydratase A / 2-methylisocitrate dehydratase: HUN08_08370. Alternatively: Citrate <=> Isocitrate (R01324, EC 4.2.1.3). Catalysed by aconitate hydratase A / 2-methylisocitrate dehydratase: HUN08_08370.
Step 3: Isocitrate <=> 2-Oxoglutarate. Isocitrate + NADP+ <=> Oxalosuccinate + NADPH + H+ (R01899, EC 1.1.1.42). Catalysed by isocitrate dehydrogenase: HUN08_08225. Then: Oxalosuccinate <=> 2-Oxoglutarate + CO2 (R00268, EC 1.1.1.42). Catalysed by isocitrate dehydrogenase: HUN08_08225. Alternatively: Isocitrate + NADP+ <=> 2-Oxoglutarate + CO2 + NADPH + H+ (R00267, EC 1.1.1.42). Catalysed by isocitrate dehydrogenase: HUN08_08225.

## Reaction sequence 4 (genes listed for only part of it)
Step 1: alpha-D-Glucose <=> alpha-D-Glucose 6-phosphate. Reaction R01786 or R02189 or R09085.
Step 2: alpha-D-Glucose 6-phosphate <=> D-Fructose 6-phosphate (R13199, EC 5.3.1.9). Catalysed by glucose-6-phosphate isomerase: pgi (HUN08_03770).
Step 3: D-Fructose 6-phosphate <=> D-Fructose 1,6-bisphosphate. Reaction R00756 or R05805.
Step 4: D-Fructose 1,6-bisphosphate <=> Glycerone phosphate + D-Glyceraldehyde 3-phosphate (R01068, EC 4.1.2.13). Catalysed by fructose-bisphosphate aldolase, class II: fbaA (HUN08_16210).
Step 5: Glycerone phosphate <=> D-Glyceraldehyde 3-phosphate. D-Glyceraldehyde 3-phosphate <=> Glycerone phosphate (R01015, EC 5.3.1.1). Catalysed by triosephosphate isomerase (TIM): HUN08_08970.
Step 6: D-Glyceraldehyde 3-phosphate <=> 3-Phospho-D-glyceroyl phosphate. D-Glyceraldehyde 3-phosphate + Orthophosphate + NAD+ <=> 3-Phospho-D-glyceroyl phosphate + NADH + H+ (R01061, EC 1.2.1.12). Catalysed by glyceraldehyde 3-phosphate dehydrogenase (phosphorylating): gap (HUN08_08960).
Step 7: 3-Phospho-D-glyceroyl phosphate <=> 3-Phospho-D-glycerate. Reaction R01512.
Step 8: 3-Phospho-D-glycerate <=> 2-Phospho-D-glycerate. Reaction R01518.
Step 9: 2-Phospho-D-glycerate <=> Phosphoenolpyruvate. 2-Phospho-D-glycerate <=> Phosphoenolpyruvate + H2O (R00658, EC 4.2.1.11). Catalysed by enolase 1/2/3: eno (HUN08_04550).
Step 10: Phosphoenolpyruvate <=> Pyruvate. ATP + Pyruvate <=> ADP + Phosphoenolpyruvate (R00200, EC 2.7.1.40). Catalysed by pyruvate kinase: pyk (HUN08_10230).

## Reaction sequence 5 (genes listed for only part of it)
Step 1: Acetyl-CoA + Oxaloacetate <=> Citrate. Reaction R00351 (HUN08_03685), as in step 1 of reaction sequence 3.
Step 2: Citrate <=> cis-Aconitate. Reaction R01325 (HUN08_08370), as in step 2 of reaction sequence 3.
Step 3: cis-Aconitate <=> Isocitrate. Reaction R01900 (HUN08_08370), as in step 2 of reaction sequence 3.
Step 4: Isocitrate <=> Glyoxylate. Isocitrate <=> Succinate + Glyoxylate (R00479, EC 4.1.3.1). Catalysed by isocitrate/methylisocitrate lyase: aceA (HUN08_02480).
Step 5: Acetyl-CoA + Glyoxylate <=> (S)-Malate. Reaction R00472 or R00473 then R10612.
Step 6: (S)-Malate <=> Oxaloacetate. (S)-Malate + NAD+ <=> Oxaloacetate + NADH + H+ (R00342, EC 1.1.1.37). Catalysed by malate dehydrogenase: HUN08_16475.

## Reaction sequence 6 (genes listed for only part of it)
Step 1: Oxaloacetate + Propanoyl-CoA <=> 2-Methylcitrate. Reaction R00931.
Step 2: 2-Methylcitrate <=> 2-Methyl-trans-aconitate. Reaction R11263.
Step 3: 2-Methyl-trans-aconitate <=> (Z)-But-2-ene-1,2,3-tricarboxylate. Reaction R11264.
Step 4: (Z)-But-2-ene-1,2,3-tricarboxylate <=> (2S,3R)-3-Hydroxybutane-1,2,3-tricarboxylate. (2S,3R)-3-Hydroxybutane-1,2,3-tricarboxylate <=> (Z)-But-2-ene-1,2,3-tricarboxylate + H2O (R04425, EC 4.2.1.99). Catalysed by aconitate hydratase A / 2-methylisocitrate dehydratase: HUN08_08370.
Step 5: (2S,3R)-3-Hydroxybutane-1,2,3-tricarboxylate <=> Succinate. (2S,3R)-3-Hydroxybutane-1,2,3-tricarboxylate <=> Pyruvate + Succinate (R00409, EC 4.1.3.30). Catalysed by isocitrate/methylisocitrate lyase: aceA; methylisocitrate lyase: prpB (HUN08_05810).
Step 6: Succinate <=> Fumarate. Quinone + Succinate <=> Hydroquinone + Fumarate (R02164, EC 1.3.5.1). Catalysed by succinate dehydrogenase iron-sulfur subunit: HUN08_05585; succinate dehydrogenase cytochrome b subunit: sdhC (HUN08_05600).
Step 7: Fumarate <=> (S)-Malate. Reaction R01082.
Step 8: (S)-Malate <=> Oxaloacetate. Reaction R00342 (HUN08_16475), as in step 6 of reaction sequence 5. Alternatively: (S)-Malate + Quinone <=> Oxaloacetate + Hydroquinone (R00361, EC 1.1.5.4). Catalysed by malate dehydrogenase (quinone): mqo (HUN08_07580).

## Reaction sequence 7 (genes listed for only part of it)
Step 1: Pimeloyl-[acyl-carrier protein] <=> 8-Amino-7-oxononanoate. Pimeloyl-[acyl-carrier protein] + L-Alanine <=> 8-Amino-7-oxononanoate + Acyl-carrier protein + CO2 (R10124, EC 2.3.1.47). Catalysed by 8-amino-7-oxononanoate synthase: HUN08_10360.
Step 2: New starting compound: Pimeloyl-CoA <=> 8-Amino-7-oxononanoate. Pimeloyl-CoA + L-Alanine <=> 8-Amino-7-oxononanoate + CoA + CO2 (R03210, EC 2.3.1.47). Catalysed by 8-amino-7-oxononanoate synthase: HUN08_10360.
Step 3: 8-Amino-7-oxononanoate <=> 7,8-Diaminononanoate. Reaction R03231.
Step 4: 7,8-Diaminononanoate <=> Dethiobiotin. ATP + 7,8-Diaminononanoate + CO2 <=> ADP + Orthophosphate + Dethiobiotin (R03182, EC 6.3.3.3). Catalysed by dethiobiotin synthetase: bioD (HUN08_10355).
Step 5: Dethiobiotin <=> Biotin. Dethiobiotin + Sulfur donor + 2 S-Adenosyl-L-methionine + 2 e- + 2 H+ <=> Biotin + 2 L-Methionine + 2 5'-Deoxyadenosine (R01078, EC 2.8.1.6). Catalysed by biotin synthase: bioB (HUN08_10350).

## Reaction sequence 8
Step 1: Glycine + Lipoylprotein <=> [Protein]-S8-aminomethyldihydrolipoyllysine + CO2 (R03425, EC 1.4.4.2). Catalysed by glycine cleavage system P protein (glycine dehydrogenase): gcvP (HUN08_09420).
Step 2: [Protein]-S8-aminomethyldihydrolipoyllysine + Tetrahydrofolate <=> Dihydrolipoylprotein + 5,10-Methylenetetrahydrofolate + Ammonia (R04125, EC 2.1.2.10). Catalysed by glycine cleavage system T protein (aminomethyltransferase): gcvT (HUN08_10800).
Step 3: Dihydrolipoylprotein <=> Lipoylprotein. Dihydrolipoylprotein + NAD+ <=> Lipoylprotein + NADH + H+ (R03815, EC 1.8.1.4). Catalysed by dihydrolipoyl dehydrogenase: lpdA (HUN08_02395).
Step 4: From the substrate of step 2: Glycine + Tetrahydrofolate <=> Ammonia + 5,10-Methylenetetrahydrofolate. Glycine + Tetrahydrofolate + NAD+ <=> 5,10-Methylenetetrahydrofolate + Ammonia + CO2 + NADH + H+ (R01221, EC 1.4.1.27). Catalysed by glycine cleavage system P protein (glycine dehydrogenase): gcvP; dihydrolipoyl dehydrogenase: lpdA; glycine cleavage system T protein (aminomethyltransferase): gcvT; glycine cleavage system H protein: gcvH (HUN08_09445).

## Reaction sequence 9
Step 1: Octanoyl-[acp] <=> [Lipoyl-carrier protein E2]-N6-octanoyl-L-lysine. Octanoyl-[acp] + Lipoyl-carrier protein E2 <=> [Lipoyl-carrier protein E2]-N6-octanoyl-L-lysine + Acyl-carrier protein (R12427, EC 2.3.1.181). Catalysed by lipoyl(octanoyl) transferase: lipB (HUN08_10820).
Step 2: [Lipoyl-carrier protein E2]-N6-octanoyl-L-lysine <=> Enzyme N6-(dihydrolipoyl)lysine. [Lipoyl-carrier protein E2]-N6-octanoyl-L-lysine + [Fe-S] cluster scaffold protein carrying a [4Fe-4S]2+ cluster + 2 S-Adenosyl-L-methionine + 2 Reduced [2Fe-2S] ferredoxin + 8 H+ <=> Enzyme N6-(dihydrolipoyl)lysine + [Fe-S] cluster scaffold protein + 2 Hydrogen sulfide + 4 Fe2+ + 2 L-Methionine + 2 5'-Deoxyadenosine + 2 Oxidized [2Fe-2S] ferredoxin (R12423, EC 2.8.1.8). Catalysed by lipoyl synthase: lipA (HUN08_10825).
Step 3: From the substrate of step 1: Octanoyl-[acp] <=> [Glycine cleavage system H]-N6-octanoyl-L-lysine. Octanoyl-[acp] + Glycine cleavage system H <=> [Glycine cleavage system H]-N6-octanoyl-L-lysine + Acyl-carrier protein (R12428, EC 2.3.1.181). Catalysed by lipoyl(octanoyl) transferase: lipB.
Step 4: [Glycine cleavage system H]-N6-octanoyl-L-lysine <=> Dihydrolipoylprotein. [Glycine cleavage system H]-N6-octanoyl-L-lysine + [Fe-S] cluster scaffold protein carrying a [4Fe-4S]2+ cluster + 2 S-Adenosyl-L-methionine + 2 Reduced [2Fe-2S] ferredoxin + 8 H+ <=> Dihydrolipoylprotein + [Fe-S] cluster scaffold protein + 2 Hydrogen sulfide + 4 Fe2+ + 2 L-Methionine + 2 5'-Deoxyadenosine + 2 Oxidized [2Fe-2S] ferredoxin (R12424, EC 2.8.1.8). Catalysed by lipoyl synthase: lipA.

## Reaction sequence 10 (genes listed for only part of it)
Step 1: UDP <=> dUDP. dUDP + Thioredoxin disulfide + H2O <=> Thioredoxin + UDP (R02018, EC 1.17.4.1). Catalysed by ribonucleoside-diphosphate reductase alpha chain: nrdE (HUN08_12085).
Step 2: dUDP <=> dUTP. ATP + dUDP <=> ADP + dUTP (R02331, EC 2.7.4.6). Catalysed by nucleoside-diphosphate kinase: ndk (HUN08_07215).
Step 3: dUTP <=> dUMP. Reaction R02100.
Step 4: dUMP <=> dTMP. 5,10-Methylenetetrahydrofolate + dUMP + NADPH + H+ <=> Tetrahydrofolate + dTMP + NADP+ (R06613, EC 2.1.1.148). Catalysed by thymidylate synthase (FAD): HUN08_10075.
Step 5: dTMP <=> dTDP. Reaction R02094.
Step 6: dTDP <=> dTTP. ATP + dTDP <=> ADP + dTTP (R02093, EC 2.7.4.6). Catalysed by nucleoside-diphosphate kinase: ndk.

## Reaction sequence 11 (genes listed for only part of it)
Step 1: D-Fructose 6-phosphate <=> D-Glucosamine 6-phosphate. L-Glutamine + D-Fructose 6-phosphate <=> L-Glutamate + D-Glucosamine 6-phosphate (R00768, EC 2.6.1.16). Catalysed by glutamine---fructose-6-phosphate transaminase (isomerizing): glmS (HUN08_05265).
Step 2: D-Glucosamine 6-phosphate <=> alpha-D-Glucosamine 1-phosphate. Reaction R02060.
Step 3: alpha-D-Glucosamine 1-phosphate <=> N-Acetyl-alpha-D-glucosamine 1-phosphate. Acetyl-CoA + alpha-D-Glucosamine 1-phosphate <=> CoA + N-Acetyl-alpha-D-glucosamine 1-phosphate (R05332, EC 2.3.1.157). Catalysed by bifunctional UDP-N-acetylglucosamine pyrophosphorylase / glucosamine-1-phosphate N-acetyltransferase: glmU (HUN08_04450).
Step 4: N-Acetyl-alpha-D-glucosamine 1-phosphate <=> UDP-N-acetyl-alpha-D-glucosamine. UTP + N-Acetyl-alpha-D-glucosamine 1-phosphate <=> Diphosphate + UDP-N-acetyl-alpha-D-glucosamine (R00416, EC 2.7.7.23). Catalysed by bifunctional UDP-N-acetylglucosamine pyrophosphorylase / glucosamine-1-phosphate N-acetyltransferase: glmU.
Step 5: UDP-N-acetyl-alpha-D-glucosamine <=> UDP-N-acetyl-3-(1-carboxyvinyl)-D-glucosamine. Phosphoenolpyruvate + UDP-N-acetyl-alpha-D-glucosamine <=> UDP-N-acetyl-3-(1-carboxyvinyl)-D-glucosamine + Orthophosphate (R00660, EC 2.5.1.7). Catalysed by UDP-N-acetylglucosamine 1-carboxyvinyltransferase: murA (HUN08_06355).
Step 6: UDP-N-acetyl-3-(1-carboxyvinyl)-D-glucosamine <=> UDP-N-acetylmuramate. Reaction R03191 or R03192.

## Reaction sequence 12 (genes listed for only part of it)
Step 1: Very-long-chain acyl-CoA <=> Very-long-chain alpha-carboxyacyl-CoA. ATP + Very-long-chain acyl-CoA + HCO3- <=> ADP + Orthophosphate + Very-long-chain alpha-carboxyacyl-CoA (R13256, EC 6.4.1.-). Catalysed by acyl-CoA carboxylase epsilon subunit: HUN08_05925.
Step 2: New starting compound: Meromycolic acid <=> Meromycoloyl-[acp Pks13]. Reaction R13274.
Step 3: Meromycoloyl-[acp Pks13] + Very-long-chain alpha-carboxyacyl-CoA + alpha,alpha-Trehalose <=> Trehalose mycolic-beta-ketoester. Reaction R13275.
Step 4: Trehalose mycolic-beta-ketoester <=> Trehalose monomycolate. Reaction R13276.
Step 5: Trehalose monomycolate <=> Trehalose dimycolate. 2 Trehalose monomycolate <=> alpha,alpha-Trehalose + Trehalose dimycolate (R13277, EC 2.3.1.122). Catalysed by diacylglycerol O-acyltransferase / trehalose O-mycolyltransferase / mycolyltransferase Ag85: HUN08_00615.
Step 6: From the product of step 4: Trehalose monomycolate <=> mAGP. Trehalose monomycolate + AGP <=> alpha,alpha-Trehalose + mAGP (R13278, EC 2.3.1.-). Catalysed by diacylglycerol O-acyltransferase / trehalose O-mycolyltransferase / mycolyltransferase Ag85: HUN08_00615.
Step 7: From the product of step 4: Trehalose monomycolate + D-Glucose <=> Glucose monomycolate. Trehalose monomycolate + D-Glucose <=> alpha,alpha-Trehalose + Glucose monomycolate (R13280, EC 2.3.1.-). Catalysed by diacylglycerol O-acyltransferase / trehalose O-mycolyltransferase / mycolyltransferase Ag85: HUN08_00615.

## Reaction sequence 13 (genes listed for only part of it)
Step 1: L-Aspartate <=> 4-Phospho-L-aspartate. Reaction R00480.
Step 2: 4-Phospho-L-aspartate <=> L-Aspartate 4-semialdehyde. L-Aspartate 4-semialdehyde + Orthophosphate + NADP+ <=> 4-Phospho-L-aspartate + NADPH + H+ (R02291, EC 1.2.1.11). Catalysed by aspartate-semialdehyde dehydrogenase: HUN08_01525.
Step 3: L-Aspartate 4-semialdehyde <=> L-2,4-Diaminobutanoate. L-Glutamate + L-Aspartate 4-semialdehyde <=> 2-Oxoglutarate + L-2,4-Diaminobutanoate (R06977, EC 2.6.1.76). Catalysed by diaminobutyrate-2-oxoglutarate transaminase: ectB (HUN08_06615).
Step 4: L-2,4-Diaminobutanoate <=> N(gamma)-Acetyldiaminobutyrate. L-2,4-Diaminobutanoate + Acetyl-CoA <=> N(gamma)-Acetyldiaminobutyrate + CoA (R06978, EC 2.3.1.178). Catalysed by L-2,4-diaminobutyric acid acetyltransferase: ectA (HUN08_06610).
Step 5: N(gamma)-Acetyldiaminobutyrate <=> Ectoine. Reaction R06979.

## Reaction sequence 14 (genes listed for only part of it)
Step 1: D-Fructose 6-phosphate + D-Glyceraldehyde 3-phosphate <=> D-Erythrose 4-phosphate + D-Xylulose 5-phosphate. Reaction R01067.
Step 2: D-Erythrose 4-phosphate + D-Fructose 6-phosphate <=> Sedoheptulose 7-phosphate + D-Glyceraldehyde 3-phosphate. Sedoheptulose 7-phosphate + D-Glyceraldehyde 3-phosphate <=> D-Erythrose 4-phosphate + D-Fructose 6-phosphate (R08575, EC 2.2.1.2). Catalysed by transaldolase: tal (HUN08_09555).
Step 3: Sedoheptulose 7-phosphate + D-Glyceraldehyde 3-phosphate <=> D-Ribose 5-phosphate + D-Xylulose 5-phosphate. Reaction R01641.
Step 4: D-Xylulose 5-phosphate <=> D-Ribulose 5-phosphate. D-Ribulose 5-phosphate <=> D-Xylulose 5-phosphate (R01529, EC 5.1.3.1). Catalysed by ribulose-phosphate 3-epimerase: rpe (HUN08_08900).
Step 5: D-Ribulose 5-phosphate <=> D-Ribose 5-phosphate. D-Ribose 5-phosphate <=> D-Ribulose 5-phosphate (R01056, EC 5.3.1.6). Catalysed by ribose 5-phosphate isomerase B: HUN08_06945.

## Reaction sequence 15
Step 1: Nitrate <=> Nitrite. Nitrite + Acceptor + H2O <=> Nitrate + Reduced acceptor (R00798, EC 1.7.99.-). Catalysed by nitrate reductase / nitrite oxidoreductase, beta subunit: narH (HUN08_13960); nitrate reductase gamma subunit: narI (HUN08_13970). Alternatively: Nitrate + Hydroquinone <=> Nitrite + Quinone + H2O (R09497, EC 1.7.5.1). Catalysed by nitrate reductase / nitrite oxidoreductase, beta subunit: narH; nitrate reductase gamma subunit: narI.
Step 2: Nitrite <=> Ammonia. Ammonia + 3 NAD+ + 2 H2O <=> Nitrite + 3 NADH + 3 H+ (R00787, EC 1.7.1.15). Catalysed by nitrite reductase (NADH) large subunit: nirB (HUN08_06755); nitrite reductase (NADH) small subunit: nirD (HUN08_06750).

## Reaction sequence 16 (genes listed for only part of it)
Step 1: 3-Methyl-2-oxobutanoic acid + Acetyl-CoA <=> alpha-Isopropylmalate. alpha-Isopropylmalate + CoA <=> Acetyl-CoA + 3-Methyl-2-oxobutanoic acid + H2O (R01213, EC 2.3.3.13). Catalysed by 2-isopropylmalate synthase: leuA (HUN08_01440).
Step 2: alpha-Isopropylmalate => (2R,3S)-3-Isopropylmalate. alpha-Isopropylmalate <=> 2-Isopropylmaleate + H2O (R03968, EC 4.2.1.33). Catalysed by 3-isopropylmalate/(R)-2-methylmalate dehydratase large subunit: leuC (HUN08_11705); 3-isopropylmalate/(R)-2-methylmalate dehydratase small subunit: leuD (HUN08_11700). Then: (2R,3S)-3-Isopropylmalate <=> 2-Isopropylmaleate + H2O (R04001, EC 4.2.1.33). Catalysed by 3-isopropylmalate/(R)-2-methylmalate dehydratase large subunit: leuC; 3-isopropylmalate/(R)-2-methylmalate dehydratase small subunit: leuD.
Step 3: (2R,3S)-3-Isopropylmalate <=> 4-Methyl-2-oxopentanoate. Reaction R04426 then R01652.

## Reaction sequence 17 (genes listed for only part of it)
Step 1: D-Glucose 1-phosphate <=> dTDP-glucose. dTTP + D-Glucose 1-phosphate <=> Diphosphate + dTDP-glucose (R02328, EC 2.7.7.24). Catalysed by glucose-1-phosphate thymidylyltransferase: rfbA (HUN08_01905).
Step 2: dTDP-glucose <=> dTDP-4-oxo-6-deoxy-D-glucose. dTDP-glucose <=> dTDP-4-oxo-6-deoxy-D-glucose + H2O (R06513, EC 4.2.1.46). Catalysed by dTDP-glucose 4,6-dehydratase: rfbB (HUN08_01900).
Step 3: dTDP-4-oxo-6-deoxy-D-glucose <=> dTDP-4-dehydro-beta-L-rhamnose. Reaction R06514.
Step 4: dTDP-4-dehydro-beta-L-rhamnose <=> dTDP-L-rhamnose. dTDP-L-rhamnose + NADP+ <=> dTDP-4-dehydro-beta-L-rhamnose + NADPH + H+ (R02777, EC 1.1.1.133). Catalysed by dTDP-4-dehydrorhamnose reductase: rfbD (HUN08_06035).

## Reaction sequence 18 (genes listed for only part of it)
Step 1: IMP <=> N6-(1,2-Dicarboxyethyl)-AMP. Reaction R01135.
Step 2: N6-(1,2-Dicarboxyethyl)-AMP <=> AMP. Reaction R01083.
Step 3: AMP <=> ADP. ATP + AMP <=> 2 ADP (R00127, EC 2.7.4.3). Catalysed by adenylate kinase: HUN08_13915.
Step 4: ADP <=> ATP. ATP + NDP <=> ADP + Nucleoside triphosphate (R00331, EC 2.7.4.6). Catalysed by nucleoside-diphosphate kinase: ndk.

## Reaction sequence 19 (genes listed for only part of it)
Step 1: Sulfate <=> Adenylyl sulfate. ATP + Sulfate <=> Diphosphate + Adenylyl sulfate (R00529, EC 2.7.7.4). Catalysed by bifunctional enzyme CysN/CysC: cysC (HUN08_03075), cysC (HUN08_16635); sulfate adenylyltransferase subunit 2: cysD (HUN08_03070).
Step 2: Adenylyl sulfate <=> 3'-Phosphoadenylyl sulfate. ATP + Adenylyl sulfate <=> ADP + 3'-Phosphoadenylyl sulfate (R00509, EC 2.7.1.25). Catalysed by bifunctional enzyme CysN/CysC: cysC.
Step 3: 3'-Phosphoadenylyl sulfate <=> Sulfite. Reaction R02021.
Step 4: Sulfite <=> Hydrogen sulfide. Reaction R00858 or R00859.

## Reaction sequence 20 (genes listed for only part of it)
Step 1: Acetyl-CoA + Oxaloacetate <=> Citrate. Reaction R00351 (HUN08_03685), as in step 1 of reaction sequence 3.
Step 2: Citrate <=> Isocitrate. Reaction R01325 (HUN08_08370), as in step 2 of reaction sequence 3. Then: Reaction R01900 (HUN08_08370), as in step 2 of reaction sequence 3. Alternatively: Reaction R01324 (HUN08_08370), as in step 2 of reaction sequence 3.
Step 3: Isocitrate <=> 2-Oxoglutarate. Reaction R01899 (HUN08_08225), as in step 3 of reaction sequence 3. Then: Reaction R00268 (HUN08_08225), as in step 3 of reaction sequence 3. Alternatively: Reaction R00267 (HUN08_08225), as in step 3 of reaction sequence 3.
Step 4: 2-Oxoglutarate + Enzyme N6-(lipoyl)lysine => [Dihydrolipoyllysine-residue succinyltransferase] S-succinyldihydrolipoyllysine. Reaction R00621 then R03316 or R01700.
Step 5: [Dihydrolipoyllysine-residue succinyltransferase] S-succinyldihydrolipoyllysine => Succinyl-CoA + Enzyme N6-(dihydrolipoyl)lysine. Reaction R02570.
Step 6: Enzyme N6-(dihydrolipoyl)lysine <=> Enzyme N6-(lipoyl)lysine. Enzyme N6-(dihydrolipoyl)lysine + NAD+ <=> Enzyme N6-(lipoyl)lysine + NADH + H+ (R07618, EC 1.8.1.4). Catalysed by dihydrolipoyl dehydrogenase: lpdA.
Step 7: Succinyl-CoA <=> Succinate. ATP + Succinate + CoA <=> ADP + Orthophosphate + Succinyl-CoA (R00405, EC 6.2.1.5). Catalysed by succinyl-CoA synthetase alpha subunit: sucD (HUN08_03820); succinyl-CoA synthetase beta subunit: sucC (HUN08_03815).
Step 8: Succinate <=> Fumarate. Reaction R02164 (HUN08_05585, sdhC), as in step 6 of reaction sequence 6.
Step 9: Fumarate <=> (S)-Malate. Reaction R01082.
Step 10: (S)-Malate <=> Oxaloacetate. Reaction R00342 (HUN08_16475), as in step 6 of reaction sequence 5. Alternatively: Reaction R00361 (mqo), as in step 8 of reaction sequence 6.

## Reaction sequence 21
Step 1: ADP <=> dADP. dADP + Thioredoxin disulfide + H2O <=> Thioredoxin + ADP (R02017, EC 1.17.4.1). Catalysed by ribonucleoside-diphosphate reductase alpha chain: nrdE.
Step 2: dADP <=> dATP. ATP + dADP <=> ADP + dATP (R01137, EC 2.7.4.6). Catalysed by nucleoside-diphosphate kinase: ndk.
Step 3: New starting compound: GDP <=> dGDP. dGDP + Thioredoxin disulfide + H2O <=> GDP + Thioredoxin (R02019, EC 1.17.4.1). Catalysed by ribonucleoside-diphosphate reductase alpha chain: nrdE.
Step 4: dGDP <=> dGTP. ATP + dGDP <=> ADP + dGTP (R01857, EC 2.7.4.6). Catalysed by nucleoside-diphosphate kinase: ndk.
Step 5: New starting compound: CDP <=> dCDP. dCDP + Thioredoxin disulfide + H2O <=> Thioredoxin + CDP (R02024, EC 1.17.4.1). Catalysed by ribonucleoside-diphosphate reductase alpha chain: nrdE.
Step 6: dCDP <=> dCTP. ATP + dCDP <=> ADP + dCTP (R02326, EC 2.7.4.6). Catalysed by nucleoside-diphosphate kinase: ndk.
Step 7: New starting compound: UDP <=> dUDP. Reaction R02018 (nrdE), as in step 1 of reaction sequence 10.
Step 8: dUDP <=> dUTP. Reaction R02331 (ndk), as in step 2 of reaction sequence 10.

## Reaction sequence 22 (genes listed for only part of it)
Step 1: beta-D-Glucose 6-phosphate <=> D-Glucono-1,5-lactone 6-phosphate. Reaction R02736 or R10907.
Step 2: D-Glucono-1,5-lactone 6-phosphate <=> 6-Phospho-D-gluconate. D-Glucono-1,5-lactone 6-phosphate + H2O <=> 6-Phospho-D-gluconate (R02035, EC 3.1.1.31). Catalysed by 6-phosphogluconolactonase: pgl (HUN08_09570).
Step 3: 6-Phospho-D-gluconate <=> D-Ribulose 5-phosphate. 6-Phospho-D-gluconate + NADP+ <=> D-Ribulose 5-phosphate + CO2 + NADPH + H+ (R01528, EC 1.1.1.44). Catalysed by 6-phosphogluconate dehydrogenase: gndA (HUN08_09385). Alternatively: 6-Phospho-D-gluconate + NAD+ <=> D-Ribulose 5-phosphate + CO2 + NADH + H+ (R10221, EC 1.1.1.343). Catalysed by 6-phosphogluconate dehydrogenase: gndA.
Step 4: D-Ribulose 5-phosphate <=> D-Xylulose 5-phosphate. Reaction R01529 (rpe), as in step 4 of reaction sequence 14.
Step 5: From the product of step 3: D-Ribulose 5-phosphate <=> D-Ribose 5-phosphate. Reaction R01056 (HUN08_06945), as in step 5 of reaction sequence 14.
Step 6: D-Ribose 5-phosphate + D-Xylulose 5-phosphate <=> Sedoheptulose 7-phosphate + D-Glyceraldehyde 3-phosphate. Reaction R01641.
Step 7: Sedoheptulose 7-phosphate + D-Glyceraldehyde 3-phosphate <=> D-Erythrose 4-phosphate + D-Fructose 6-phosphate. Reaction R08575 (tal), as in step 2 of reaction sequence 14.
Step 8: D-Erythrose 4-phosphate + D-Xylulose 5-phosphate <=> D-Fructose 6-phosphate + D-Glyceraldehyde 3-phosphate. Reaction R01067.
Step 9: D-Fructose 6-phosphate <=> alpha-D-Glucose 6-phosphate. Reaction R13199 (pgi), as in step 2 of reaction sequence 4.
Step 10: alpha-D-Glucose 6-phosphate <=> beta-D-Glucose 6-phosphate (R02739, EC 5.3.1.9). Catalysed by glucose-6-phosphate isomerase: pgi.

## Reaction sequence 23 (genes listed for only part of it)
Step 1: Acetyl-CoA <=> Pyruvate. Reaction R01196 or R10866.
Step 2: Pyruvate <=> Phosphoenolpyruvate. ATP + Pyruvate + Orthophosphate <=> AMP + Phosphoenolpyruvate + Diphosphate (R00206, EC 2.7.9.1). Catalysed by pyruvate, orthophosphate dikinase: HUN08_14395.
Step 3: Phosphoenolpyruvate <=> Oxaloacetate. Orthophosphate + Oxaloacetate <=> H2O + Phosphoenolpyruvate + CO2 (R00345, EC 4.1.1.31). Catalysed by phosphoenolpyruvate carboxylase: ppc (HUN08_08980).
Step 4: Oxaloacetate <=> (S)-Malate. Reaction R00342 (HUN08_16475), as in step 6 of reaction sequence 5.
Step 5: (S)-Malate <=> Fumarate. Reaction R01082.
Step 6: Fumarate <=> Succinate. Reaction R02164 (HUN08_05585, sdhC), as in step 6 of reaction sequence 6.
Step 7: Succinate <=> Succinyl-CoA. Reaction R00405 (sucD, sucC), as in step 7 of reaction sequence 20.
Step 8: Succinyl-CoA <=> 2-Oxoglutarate. Reaction R01197.
Step 9: 2-Oxoglutarate <=> Isocitrate. Reaction R00267 (HUN08_08225), as in step 3 of reaction sequence 3.
Step 10: Isocitrate <=> cis-Aconitate. Reaction R01900 (HUN08_08370), as in step 2 of reaction sequence 3.
Step 11: cis-Aconitate <=> Citrate. Reaction R01325 (HUN08_08370), as in step 2 of reaction sequence 3.
Step 12: Citrate <=> (3S)-Citryl-CoA. Reaction R01322.
Step 13: (3S)-Citryl-CoA <=> Oxaloacetate + Acetyl-CoA. Reaction R00354.

## Reaction sequence 24 (genes listed for only part of it)
Step 1: CO2 + D-Ribulose 1,5-bisphosphate <=> 3-Phospho-D-glycerate. Reaction R00024.
Step 2: 3-Phospho-D-glycerate <=> 3-Phospho-D-glyceroyl phosphate. Reaction R01512.
Step 3: 3-Phospho-D-glyceroyl phosphate <=> D-Glyceraldehyde 3-phosphate. Reaction R01061 (gap), as in step 6 of reaction sequence 4.
Step 4: D-Glyceraldehyde 3-phosphate <=> Glycerone phosphate. Reaction R01015 (HUN08_08970), as in step 5 of reaction sequence 4.
Step 5: D-Glyceraldehyde 3-phosphate + Glycerone phosphate <=> D-Fructose 1,6-bisphosphate. Reaction R01068 (fbaA), as in step 4 of reaction sequence 4.
Step 6: D-Fructose 1,6-bisphosphate <=> D-Fructose 6-phosphate. D-Fructose 1,6-bisphosphate + H2O <=> D-Fructose 6-phosphate + Orthophosphate (R00762, EC 3.1.3.11). Catalysed by fructose-1,6-bisphosphatase II: glpX (HUN08_05150).
Step 7: D-Fructose 6-phosphate + D-Glyceraldehyde 3-phosphate <=> D-Erythrose 4-phosphate + D-Xylulose 5-phosphate. Reaction R01067.
Step 8: D-Erythrose 4-phosphate + Glycerone phosphate <=> Sedoheptulose 1,7-bisphosphate. Sedoheptulose 1,7-bisphosphate <=> Glycerone phosphate + D-Erythrose 4-phosphate (R01829, EC 4.1.2.13). Catalysed by fructose-bisphosphate aldolase, class II: fbaA.
Step 9: From the product of step 7: D-Erythrose 4-phosphate + D-Fructose 6-phosphate <=> Sedoheptulose 7-phosphate + D-Glyceraldehyde 3-phosphate. Reaction R08575 (tal), as in step 2 of reaction sequence 14.
Step 10: From the product of step 8: Sedoheptulose 1,7-bisphosphate <=> Sedoheptulose 7-phosphate. Reaction R01845.
Step 11: Sedoheptulose 7-phosphate + D-Glyceraldehyde 3-phosphate <=> D-Ribose 5-phosphate + D-Xylulose 5-phosphate. Reaction R01641.
Step 12: D-Ribose 5-phosphate <=> D-Ribulose 5-phosphate. Reaction R01056 (HUN08_06945), as in step 5 of reaction sequence 14.
Step 13: From the product of step 11: D-Xylulose 5-phosphate <=> D-Ribulose 5-phosphate. Reaction R01529 (rpe), as in step 4 of reaction sequence 14.
Step 14: D-Ribulose 5-phosphate <=> D-Ribulose 1,5-bisphosphate. Reaction R01523.

## Reaction sequence 25 (genes listed for only part of it)
Step 1: L-Glutamyl-tRNA(Glu) <=> (S)-4-Amino-5-oxopentanoate. Reaction R04109.

This pathway is Metabolic pathways - Gordonia sp. X0973.
KEGG pathway goo01100
Class: Pathway map
